Lipopolysaccharide biosynthesis in Psychroflexus torquis (strain ATCC 700755 / ACAM 623)
Subsystem of Path2Models BMID000000142703, a genome-scale metabolic model of Psychroflexus torquis (strain ATCC 700755 / ACAM 623). It holds 12 reactions and 12 genes.
The model assigns no subsystems; reactions are grouped by the KEGG pathway of their KEGG reaction, so a group may be only a fragment of its pathway. Arrows are two-way because the pipeline did not curate directions.

- (KDO)2-(lauroyl)-lipid IVA + holo-[acyl-carrier protein] ⇌ a dodecanoyl-[acp] + (KDO)2-lipid IVA in the intracellular. R05146 (EC 2.3.1.-), encoded by P700755_000179.
- H(+) + CMP + (KDO)2-lipid IVA ⇌ (KDO)-lipid IVA + CMP-3-deoxy-D-manno-octulosonate in the intracellular. CMP-3-deoxy-D-manno-oct-2-ulosonate:(KDO)-lipid IVA 3-deoxy-D-manno-oct-2-ulosonate transferase (EC 2.4.99.13), encoded by P700755_003597.
- H(+) + diphosphate(3-) + CMP-3-deoxy-D-manno-octulosonate ⇌ CTP(3-) + 3-deoxy-D-manno-octulosonate in the intracellular. CTP:3-deoxy-D-manno-octulosonate cytidylyltransferase (EC 2.7.7.38), encoded by P700755_002914.
- phosphate + 3-deoxy-D-manno-octulosonate ⇌ 8-phosphonato-3-deoxy-D-manno-oct-2-ulosonate(3-) + H2O in the intracellular. 3-Deoxy-D-manno-octulosonate-8-phosphate 8-phosphohydrolase (EC 3.1.3.45), encoded by P700755_000438.
- D-arabinose 5-phosphate + H2O + phosphoenolpyruvate ⇌ 8-phosphonato-3-deoxy-D-manno-oct-2-ulosonate(3-) + phosphate in the intracellular. phosphoenolpyruvate:D-arabinose-5-phosphate C-(1-carboxyvinyl)transferase (phosphate-hydrolysing, 2-carboxy-2-oxoethyl-forming) (EC 2.5.1.55, 4.1.2.16), encoded by P700755_000448.
- H(+) + (KDO)-lipid IVA + CMP ⇌ lipid IVA(4-) + CMP-3-deoxy-D-manno-octulosonate in the intracellular. CMP-3-deoxy-D-manno-oct-2-ulosonate:lipid IVA 3-deoxy-D-manno-oct-2-ulosonate transferase (EC 2.4.99.12), encoded by P700755_003597.
- H(+) + lipid IVA(4-) + ADP ⇌ lipid A disaccharide + ATP in the intracellular. ATP:2,3,2',3'-tetrakis(3-hydroxytetradecanoyl)-D-glucosaminyl-beta-D-1,6-glucosaminyl-alpha-phosphate 4-O'-phosphotransferase (EC 2.7.1.130), encoded by P700755_003342.
- H(+) + lipid A disaccharide + UDP ⇌ UDP-2,3-bis(3-hydroxytetradecanoyl)-D-glucosamine(2-) + lipid X(2-) in the intracellular. UDP-2,3-bis(3-hydroxytetradecanoyl)glucosamine:2,3-bis-(3-hydroxytetradecanoyl)-alpha-D-glucosaminyl-1-phosphate 2,3-bis(3-hydroxytetradecanoyl)-glucosaminyltransferase (EC 2.4.1.182), encoded by P700755_001694.
- 2 H(+) + lipid X(2-) + UMP(2-) ⇌ UDP-2,3-bis(3-hydroxytetradecanoyl)-D-glucosamine(2-) + H2O in the intracellular. UDP-2,3-bis[(3R)-3-hydroxymyristoyl]-alpha-D-glucosamine 2,3-bis[(3R)-3-hydroxymyristoyl]-beta-D-glucosaminyl 1-phosphate phosphohydrolase (EC 3.6.1.54), encoded by P700755_002033.
- UDP-2,3-bis(3-hydroxytetradecanoyl)-D-glucosamine(2-) + holo-[acyl-carrier protein] ⇌ (3R)-3-Hydroxytetradecanoyl-[acyl-carrier protein] + UDP-3-O-[(3R)-3-hydroxytetradecanoyl]-D-glucosamine(1-) in the intracellular. (3R)-3-hydroxymyristoyl-[acyl-carrier protein]:UDP-3-O-[(3R)-3-hydroxymyristoyl]-alpha-D-glucosamine N-acetyltransferase (EC 2.3.1.191), encoded by P700755_003873 or P700755_003877.
- UDP-3-O-[(3R)-3-hydroxytetradecanoyl]-N-acetyl-alpha-D-glucosamine + holo-[acyl-carrier protein] ⇌ (3R)-3-Hydroxytetradecanoyl-[acyl-carrier protein] + UDP-N-acetyl-alpha-D-glucosamine(2-) in the intracellular. (R)-3-Hydroxytetradecanoly-[acyl-carrier-protein]:UDP-N-acetyl-glucosamine 3-O-(3-hydroxytetradecanoyl)transferase (EC 2.3.1.129), encoded by P700755_003875.
- H2O + UDP-3-O-[(3R)-3-hydroxytetradecanoyl]-N-acetyl-alpha-D-glucosamine ⇌ UDP-3-O-[(3R)-3-hydroxytetradecanoyl]-D-glucosamine(1-) + acetate in the intracellular. UDP-3-O-[(3R)-3-hydroxymyristoyl]-N-acetylglucosamine amidohydrolase (EC 3.5.1.108), encoded by P700755_003876.